AGORA2 Helicobacter pylori BCS100H1: Terpenoid backbone biosynthesis
Organism: Helicobacter pylori BCS100H1
14 reactions and 8 genes.
Reactions are grouped by the subsystem they have in other AGORA2 strains.

1. 1-deoxy-D-xylulose 5-phosphate synthase (DXPS), EC 4.1.3.37
   Glyceraldehyde 3-phosphate + H+ + Pyruvate => CO2 + 1-deoxy-D-xylulose 5-phosphate  (cytoplasm)
   Genes: 981210.3.453.peg

2. 1-deoxy-D-xylulose reductoisomerase, reversible (DXPRIr), EC 1.1.1.267
   1-deoxy-D-xylulose 5-phosphate + H+ + NADPH <=> 2-C-methyl-D-erythritol 4-phosphate + NADP+  (cytoplasm)
   Genes: HPBCS100H1_RS01485 or WP_000260784.1

3. 2-C-methyl-D-erythritol 4-phosphate cytidylyltransferase (MEPCT), EC 2.7.7.60
   2-C-methyl-D-erythritol 4-phosphate + CTP + H+ => 4-(cytidine 5-diphospho)-2-C-methyl-D-erythritol + Diphosphate  (cytoplasm)

4. 4-(cytidine 5-diphospho)-2-C-methyl-D-erythritol kinase (CDPMEK), EC 2.7.1.148
   4-(cytidine 5-diphospho)-2-C-methyl-D-erythritol + ATP => 2-phospho-4-(cytidine 5-diphospho)-2-C-methyl-D-erythritol + ADP + H+  (cytoplasm)
   Genes: HPBCS100H1_RS04980

5. 2-C-methyl-D-erythritol 2,4-cyclodiphosphate synthase (MECDPS), EC 4.6.1.12
   2-phospho-4-(cytidine 5-diphospho)-2-C-methyl-D-erythritol => 2-C-methyl-D-erythritol 2,4-cyclodiphosphate + CMP  (cytoplasm)

6. 2C-methyl-D-erythritol 2,4 cyclodiphosphate dehydratase (MECDPDH2), EC 1.17.7.1
   2-C-methyl-D-erythritol 2,4-cyclodiphosphate + NADH => 1-hydroxy-2-methyl-2-(E)-butenyl 4-diphosphate + H2O + NAD+  (cytoplasm)
   Genes: HPBCS100H1_RS04465

7. 1-hydroxy-2-methyl-2-(E)-butenyl 4-diphosphate reductase (dmpp) (DMPPS), EC 1.17.1.2
   1-hydroxy-2-methyl-2-(E)-butenyl 4-diphosphate + H+ + NADH => Dimethylallyl diphosphate + H2O + NAD+  (cytoplasm)
   Genes: WP_000403557.1 or HPBCS100H1_RS03180

8. 4-hydroxy-3-methylbut-2-enyl diphosphate reductase (NADP), reversible (DMPPS2r), EC 1.17.1.2
   1-hydroxy-2-methyl-2-(E)-butenyl 4-diphosphate + H+ + NADPH <=> Dimethylallyl diphosphate + H2O + NADP+  (cytoplasm)
   Genes: HPBCS100H1_RS03180 or WP_000403557.1

9. dimethylallyl-diphosphate:leachianone-G 2-dimethylallyltransferase (LCNGDMAT)
   Dimethylallyl diphosphate + Leachianone G <=> Diphosphate + Sophoraflavanone G  (cytoplasm)
   Genes: HPBCS100H1_RS07945

10. 1-hydroxy-2-methyl-2-(E)-butenyl 4-diphosphate reductase (ipdp) (IPDPS), EC 1.17.1.2
   1-hydroxy-2-methyl-2-(E)-butenyl 4-diphosphate + H+ + NADH => H2O + Isopentenyl diphosphate + NAD+  (cytoplasm)
   Genes: WP_000403557.1 or HPBCS100H1_RS03180

11. all-trans-Heptaprenyltransferase (HETT), EC 2.5.1.90
   all-trans-Heptaprenyl diphosphate + Isopentenyl diphosphate => all-trans-Octaprenyl diphosphate + Diphosphate  (cytoplasm)

12. trans-hexaprenyltranstransferase (HEXTT), EC 2.5.1.30
   all-trans-Hexaprenyl diphosphate + Isopentenyl diphosphate => all-trans-Heptaprenyl diphosphate + Diphosphate  (cytoplasm)

13. Hexaprenyl-pyrophosphate-synthase (IPFPHS), EC 2.5.1.83
   Farnesyl diphosphate + 3 Isopentenyl diphosphate => all-trans-Hexaprenyl diphosphate + 3 Diphosphate  (cytoplasm)

14. isopentenyl-diphosphateNAD(P)+ oxidoreductase (IPDPS2), EC 1.17.1.2
   1-hydroxy-2-methyl-2-(E)-butenyl 4-diphosphate + H+ + NADPH => H2O + Isopentenyl diphosphate + NADP+  (cytoplasm)
   Genes: WP_000403557.1 or HPBCS100H1_RS03180

Genes: HPBCS100H1_RS04980, WP_000403557.1, HPBCS100H1_RS03180, HPBCS100H1_RS01485, WP_000260784.1, 981210.3.453.peg, HPBCS100H1_RS07945, HPBCS100H1_RS04465